AGORA2 Staphylococcus epidermidis VCU129: Exchange/demand reaction
Organism: Staphylococcus epidermidis VCU129
196 reactions and 122 genes.

- ATP + H2O -> ADP + H+ + phosphate in the cytosol. Demand for ATP, Cytosolic, no gene assigned.
- -> DNA replication in the cytosol. DNA replication, encoded by unknown gene and SEVCU129_RS05220 and (WP_002447641.1 or SEVCU129_RS01445) and SEVCU129_RS05940 and SEVCU129_RS09935 and (WP_002446285.1 or SEVCU129_RS05295) and (WP_002490963.1 or SEVCU129_RS09535 or WP_002491621.1) and (SEVCU129_RS01440 or WP_002487274.1) and SEVCU129_RS01420 and SEVCU129_RS08105 and SEVCU129_RS03525 and unknown gene and SEVCU129_RS10350 and SEVCU129_RS05115 and SEVCU129_RS00545 and SEVCU129_RS03530 and (SEVCU129_RS09855 or WP_002475227.1) and (SEVCU129_RS07405 or WP_002447681.1 or SEVCU129_RS01200 or WP_002447777.1) and SEVCU129_RS05935 and SEVCU129_RS09860 and SEVCU129_RS01425 and SEVCU129_RS00630 and SEVCU129_RS00930.
- -> Protein biosynthesis in the cytosol. Protein biosynthesis, encoded by SEVCU129_RS04065 and SEVCU129_RS02985 and SEVCU129_RS00420 and SEVCU129_RS04060 and SEVCU129_RS04385 and SEVCU129_RS03005 and SEVCU129_RS03060 and SEVCU129_RS07915 and SEVCU129_RS09470 and SEVCU129_RS07920 and SEVCU129_RS03140 and SEVCU129_RS03025 and SEVCU129_RS02495 and SEVCU129_RS03110 and SEVCU129_RS00725 and SEVCU129_RS07970 and unknown gene and SEVCU129_RS03035 and SEVCU129_RS01490 and SEVCU129_RS03015 and SEVCU129_RS05015 and SEVCU129_RS04030 and SEVCU129_RS09420 and SEVCU129_RS03030 and SEVCU129_RS01195 and SEVCU129_RS03135 and SEVCU129_RS04025 and SEVCU129_RS03070 and SEVCU129_RS01455 and SEVCU129_RS03100 and SEVCU129_RS02995 and SEVCU129_RS03505 and SEVCU129_RS05240 and (SEVCU129_RS06025 or SEVCU129_RS03040) and SEVCU129_RS02990 and SEVCU129_RS03045 and SEVCU129_RS03510 and SEVCU129_RS03055 and SEVCU129_RS03000 and SEVCU129_RS00780 and SEVCU129_RS00465 and SEVCU129_RS01415 and SEVCU129_RS05325 and SEVCU129_RS02970 and SEVCU129_RS05170 and SEVCU129_RS03980 and SEVCU129_RS03010 and SEVCU129_RS05410 and (SEVCU129_RS05130 or WP_002446256.1) and SEVCU129_RS10020 and unknown gene and SEVCU129_RS10380 and unknown gene and SEVCU129_RS01820 and SEVCU129_RS02515 and SEVCU129_RS00635 and SEVCU129_RS03050 and SEVCU129_RS03065 and SEVCU129_RS02975 and SEVCU129_RS03970 and SEVCU129_RS03095 and SEVCU129_RS02500 and SEVCU129_RS01205 and (SEVCU129_RS09590 or SEVCU129_RS06030 or SEVCU129_RS04005) and SEVCU129_RS03020 and SEVCU129_RS00770 and SEVCU129_RS10515 and SEVCU129_RS04035 and SEVCU129_RS00650 and SEVCU129_RS03090 and (WP_002490931.1 or SEVCU129_RS10475) and SEVCU129_RS07515 and SEVCU129_RS00305 and SEVCU129_RS00655 and SEVCU129_RS05255 and SEVCU129_RS03500 and SEVCU129_RS02980.
- -> RNA transcription in the cytosol. RNA transcription, encoded by SEVCU129_RS05375 and SEVCU129_RS03105 and (rnpA [WP_001832522.1] or SEVCU129_RS01410) and SEVCU129_RS04045 and SEVCU129_RS04050 and SEVCU129_RS09540 and SEVCU129_RS01520 and SEVCU129_RS05250 and (WP_002491434.1 or SEVCU129_RS05215) and SEVCU129_RS01515 and SEVCU129_RS10005 and unknown genes.
Boundary reactions, cytosol, leaves the system: 4-Hydroxy-benzyl alcohol; 5-deoxyribose; 5-Methylthio-D-ribose; S-Adenosyl-4-methylthio-2-oxobutanoate; glycolaldehyde; Sodium; Biotin; 5-Deoxyadenosine; teichuronic acid (GlcA + GalNac, 45 repeating unit); [ThiS protein].
Boundary reactions, cytosol, both ways: 4,5-dihydroxy-2,3-pentanedione; Produced biomass; Peptidoglycan polymer (n-1 subunits); Sulfur; Thiocarboxy-[ThiS protein].
Boundary reactions, extracellular space, both ways: 2-Oxobutanoate; 4-Aminobenzoate; 4-Amino-5-hydroxymethyl-2-methylpyrimidine; 5-Aminosalicylic Acid (Mesalamine); 7-Aminoclonazepam; chenodeoxycholate; Acetate; N-Acetyl-5-Aminosalicylic Acid; Acetaldehyde; N-acetyl-D-glucosamine; N-Acetylisoniazid; (R)-Acetoin; Adenine; Adenosine; Adenosylcobalamin; 2-Oxoglutarate; D-alanine; L-alanine; L-alanyl-L-aspartate; L-alanyl-L-glutamine; L-alanyl-L-glutamate; L-alanylglycine; L-alanyl-L-histidine; L-alanyl-L-leucine; L-alanyl-L-threonine; 7-Amino Nitrozepam; L-arabinose; Arbutin; L-arginine; Arsenobetaine; arsenite; arsenate; L-aspartate; Biotin; benzoate; Benzamide; calcium(2+); Cadmium; L-cysteinylglycine; Chloramphenicol; Choline; Cholate; Choline sulfate; Citrate; Chloride; Carbon dioxide; Co2+; L-Carnitine; crotonobetaine; Cu2+; L-cysteine; Cytidine; Clonazepam; 2-deoxyadenosine; deoxycholic acid; Deoxycytidine; Gemcitabine; 2,2-Difluorodeoxyuridine; glycochenodeoxycholate; Deoxyguanosine; Diacetyl; Deoxyinosine; 2-deoxy-D-ribose; Deoxyuridine; Ethanol; Fe2+; Fe3+; Ferrichrome; Folate; Formate; D-Fructose; L-Fucose 1-phosphate; Fumarate; D-Glucose 6-phosphate; galactitol; D-Glucosamine; gamma-butyrobetaine; glycolaldehyde; glycocholate; D-glucose; D-gluconate; L-glutamine; L-glutamate; Glycine; Glycyl-L-asparagine; Glycyl-L-aspartate; glycine betaine; Glycerol; Glycerol 3-phosphate; Gly-Cys; Glycyl-L-glutamine; Glycyl-L-glutamate; Glycylleucine; Glycyl-L-methionine; Glycylphenylalanine; Glycylproline; Glycyl-L-tyrosine; proton; Water; Hg2+; L-histidine; Hypoxanthine; L-isoleucine; Inosine; Isoniazid; potassium; D-lactate; L-lactate; Lactose; L-leucine; L-lysine; L-malate; Maltose; D-Mannose; D-Mannose 6-phosphate; methanol; D-Methionine; L-methionine; L-methionyl-L-alanine; L-methionine-R-sulfoxide; L-Methionine Sulfoxide; magnesium; Mn2+; D-Mannitol; Menaquinone 7; Menaquinone 8; Sodium; Nicotinate; Nicotinamide; Nitrosochloramphenicol; Ammonium; NMN; Nitrite; Nitrate; Nitrazepam, Benzalin, Neozepam; O2; Ornithine; oxalate(2-); Lead; L-phenylalanine; Protoheme; hydrogenphosphate; Pimelate; (R)-Pantothenate; Diphosphate; L-proline; Putrescine; Pyridoxal; R406; R788 (Fostamatinib).
Boundary reactions, extracellular space, both ways: D-ribose; Riboflavin; Salicin; D-glucitol; D-serine; L-serine; Siroheme; sulfate; Spermidine; Succinate; Sucrose; Taurine; taurocholate; taurochenodeoxycholate; Taurodeoxycholic acid; Thiamin; L-threonine; Thymidine; Trehalose; L-tryptophan; L-tyrosine; uracil; Urea; Uridine; L-valine; Xanthine; Zinc.

Genes: SEVCU129_RS05220, WP_002447641.1, SEVCU129_RS01445, SEVCU129_RS05940, SEVCU129_RS09935, WP_002446285.1, SEVCU129_RS05295, WP_002490963.1, SEVCU129_RS09535, WP_002491621.1, SEVCU129_RS01440, WP_002487274.1, SEVCU129_RS01420, SEVCU129_RS08105, SEVCU129_RS03525, SEVCU129_RS10350, SEVCU129_RS05115, SEVCU129_RS00545, SEVCU129_RS03530, SEVCU129_RS09855, WP_002475227.1, SEVCU129_RS07405, WP_002447681.1, SEVCU129_RS01200, WP_002447777.1, SEVCU129_RS05935, SEVCU129_RS09860, SEVCU129_RS01425, SEVCU129_RS00630, SEVCU129_RS00930, SEVCU129_RS04065, SEVCU129_RS02985, SEVCU129_RS00420, SEVCU129_RS04060, SEVCU129_RS04385, SEVCU129_RS03005, SEVCU129_RS03060, SEVCU129_RS07915, SEVCU129_RS09470, SEVCU129_RS07920, SEVCU129_RS03140, SEVCU129_RS03025, SEVCU129_RS02495, SEVCU129_RS03110, SEVCU129_RS00725, SEVCU129_RS07970, SEVCU129_RS03035, SEVCU129_RS01490, SEVCU129_RS03015, SEVCU129_RS05015, SEVCU129_RS04030, SEVCU129_RS09420, SEVCU129_RS03030, SEVCU129_RS01195, SEVCU129_RS03135, SEVCU129_RS04025, SEVCU129_RS03070, SEVCU129_RS01455, SEVCU129_RS03100, SEVCU129_RS02995, SEVCU129_RS03505, SEVCU129_RS05240, SEVCU129_RS06025, SEVCU129_RS03040, SEVCU129_RS02990, SEVCU129_RS03045, SEVCU129_RS03510, SEVCU129_RS03055, SEVCU129_RS03000, SEVCU129_RS00780, SEVCU129_RS00465, SEVCU129_RS01415, SEVCU129_RS05325, SEVCU129_RS02970, SEVCU129_RS05170, SEVCU129_RS03980, SEVCU129_RS03010, SEVCU129_RS05410, SEVCU129_RS05130, WP_002446256.1, SEVCU129_RS10020, SEVCU129_RS10380, SEVCU129_RS01820, SEVCU129_RS02515, SEVCU129_RS00635, SEVCU129_RS03050, SEVCU129_RS03065, SEVCU129_RS02975, SEVCU129_RS03970, SEVCU129_RS03095, SEVCU129_RS02500, SEVCU129_RS01205, SEVCU129_RS09590, SEVCU129_RS06030, SEVCU129_RS04005, SEVCU129_RS03020, SEVCU129_RS00770, SEVCU129_RS10515, SEVCU129_RS04035, SEVCU129_RS00650, SEVCU129_RS03090, WP_002490931.1, SEVCU129_RS10475, SEVCU129_RS07515, SEVCU129_RS00305, SEVCU129_RS00655, SEVCU129_RS05255, SEVCU129_RS03500, SEVCU129_RS02980, SEVCU129_RS05375, SEVCU129_RS03105, rnpA, SEVCU129_RS01410, SEVCU129_RS04045, SEVCU129_RS04050, SEVCU129_RS09540, SEVCU129_RS01520, SEVCU129_RS05250, WP_002491434.1, SEVCU129_RS05215, SEVCU129_RS01515, SEVCU129_RS10005